Sulfur metabolism in Anaerobutyricum hallii DSM 3353
Subsystem of Eubacterium_hallii_DSM_3353_kbase_refined (hzauzqy/Exogenous-Nutrients), a genome-scale metabolic model of Anaerobutyricum hallii DSM 3353. It holds 3 reactions and 7 genes.

1. AMP,sulfite:(FAD) oxidoreductase (AMPSO3OX)
   AMP + FAD + 2 H+ + Sulfite ⇌ 5-adenylyl sulfate(2-) + FADH2  (cytosol)
   Genes: Eubacterium_hallii_DSM_3353.fna_assembly.RAST.CDS.86 and Eubacterium_hallii_DSM_3353.fna_assembly.RAST.CDS.87

2. Sulfate adenyltransferase (SADT2), EC 2.7.7.4
   ATP + GTP + H2O + sulfate → 5-adenylyl sulfate(2-) + GDP + phosphate + Diphosphate  (cytosol)
   Genes: (Eubacterium_hallii_DSM_3353.fna_assembly.RAST.CDS.2348 or Eubacterium_hallii_DSM_3353.fna_assembly.RAST.CDS.84) and (Eubacterium_hallii_DSM_3353.fna_assembly.RAST.CDS.2347 or Eubacterium_hallii_DSM_3353.fna_assembly.RAST.CDS.85)

3. Thioredoxin reductase (EC 1.8.1.9) (TRDRr)
   H+ + NADPH + Oxidized thioredoxin ⇌ NADP+ + Reduced thioredoxin  (cytosol)
   Genes: Eubacterium_hallii_DSM_3353.fna_assembly.RAST.CDS.2475